SRR9222117.asm1 (Gibbons-Lab/2021_microbiome_course_data): Alternate Carbon, Ascorbate and Aldarate Metabolism
Organism: an organism or community that the file does not name
3 reactions and 1 gene.
The model file names no subsystems; reactions are grouped by the subsystem or pathway that their identifiers have in BiGG, VMH, KEGG or MetaCyc, so a group may be only a fragment of its pathway.

1. 2 5 diketo D gluconate reductase (DKGLCNR3)
   2,5-diketo-D-gluconate + H+ + NADPH -> 2-Dehydro-D-gluconate + NADP+  (cytosol)
   Genes: k141_158_55

2. Ketoglutarate semialdehyde dehydrogenase (DOPDH)
   2 5 Dioxopentanoate + H2O + NADP+ <-> 2-Oxoglutarate + 2 H+ + NADPH  (cytosol)

3. Glucoronate dehydrogenase (GLCURDH)
   D-Glucuronate + H2O + NAD+ <-> D-Glucarate + 2 H+ + NADH  (cytosol)